One subsystem of gapfilled_cpd00050_c0 (C-CoMP-STC/GEM-mit1002), a genome-scale metabolic model of an organism or community that the file does not name: 6 reactions and 17 genes.
The model file names no subsystems; reactions are grouped by the subsystem or pathway that their identifiers have in BiGG, VMH, KEGG or MetaCyc, so a group may be only a fragment of its pathway.

- ATP + Glycine + gamma-Glutamylcysteine → ADP + Phosphate + GSH + H+ in the cytosol. gamma-L-Glutamyl-L-cysteine:glycine ligase (ADP-forming) (EC 6.3.2.3), encoded by 2952 or 136.
- H2O2 + 2 GSH → 2 H2O + Oxidized glutathione in the cytosol. Glutathione:hydrogen-peroxide oxidoreductase (EC 1.11.1.9), encoded by 2177 or 1896.
- NADP + 2 GSH ⇌ NADPH + H+ + Oxidized glutathione in the cytosol. glutathione:NADP+ oxidoreductase (EC 1.6.4.2, 1.8.1.7), encoded by 3519.
- H2O + GSH ⇌ L-Glutamate + Cys-Gly in the cytosol. glutathione gamma-glutamylaminopeptidase (EC 2.3.2.2, 3.4.19.13), encoded by 521 or 1529 or 2173 or 402.
- ATP + L-Glutamate + L-Cysteine → ADP + Phosphate + H+ + gamma-Glutamylcysteine in the cytosol. L-Glutamate:L-cysteine gamma-ligase (ADP-forming) (EC 6.3.2.2), encoded by 1187.
- H2O + Cys-Gly ⇌ Glycine + L-Cysteine in the cytosol. L-cysteinylglycine dipeptidase (EC 3.4.11.1, 3.4.11.2, 3.4.11.23), encoded by 1614 or 1614 or 3567 or 2371 or 1948 or 977 or 3092 or 3178.

Subsystem: Glutathione metabolism